# Cardiolipin Biosynthesis CL(22:5(4Z,7Z,10Z,13Z,16Z)/22:5(7Z,10Z,13Z,16Z,19Z)/22:5(7Z,10Z,13Z,16Z,19Z)/18:0) (SMP0080197, PW081213)

Organism: Bos taurus
Category: Metabolic

## Description
Cardiolipin (CL) is an important component of the inner mitochondrial membrane where it constitutes about 20% of the total lipid composition. It is essential for the optimal function of numerous enzymes that are involved in mitochondrial energy metabolism. (Wikipedia) Cardiolipin biosynthesis occurs mainly in the mitochondria, but there also exists an alternative synthesis route for CDP-diacylglycerol that takes place in the endoplasmic reticulum. This second route may supplement this pathway. All membrane-localized enzymes are coloured dark green in the image. First, dihydroxyacetone phosphate (or glycerone phosphate) from glycolysis is used by the cytosolic enzyme glycerol-3-phosphate dehydrogenase [NAD(+)] to synthesize sn-glycerol 3-phosphate. Second, the mitochondrial outer membrane enzyme glycerol-3-phosphate acyltransferase esterifies an acyl-group to the sn-1 position of sn-glycerol 3-phosphate to form 1-acyl-sn-glycerol 3-phosphate (lysophosphatidic acid or LPA). Third, the enzyme 1-acyl-sn-glycerol-3-phosphate acyltransferase converts LPA into phosphatidic acid (PA or 1,2-diacyl-sn-glycerol 3-phosphate) by esterifying an acyl-group to the sn-2 position of the glycerol backbone. PA is then transferred to the inner mitochondrial membrane to continue cardiolipin synthesis. Fourth, magnesium-dependent phosphatidate cytidylyltransferase catalyzes the conversion of PA into CDP-diacylglycerol. Fifth, CDP-diacylglycerol--glycerol-3-phosphate 3-phosphatidyltransferase synthesizes phosphatidylglycerophosphate (PGP). Sixth, phosphatidylglycerophosphatase and protein-tyrosine phosphatase dephosphorylates PGP to form phosphatidylglycerol (PG). Last, cardiolipin synthase catalyzes the synthesis of cardiolipin by transferring a phosphatidyl group from a second CDP-diacylglycerol to PG. It requires a divalent metal cation cofactor.

## Steps
1. NADH + Dihydroxyacetone phosphate + Hydrogen Ion => NAD + Glycerol 3-phosphate; catalyst: Glycerol-3-phosphate dehydrogenase [NAD(+)], cytoplasmic (GPD1)
2. Osbondoyl-CoA + Glycerol 3-phosphate => Coenzyme A + LPA(22:5(4Z,7Z,10Z,13Z,16Z)/0:0); catalyst: Dihydroxyacetone phosphate acyltransferase (GNPAT)
3. Clupanodonoyl-CoA + LPA(22:5(4Z,7Z,10Z,13Z,16Z)/0:0) => Coenzyme A + PA(22:5(4Z,7Z,10Z,13Z,16Z)/22:5(7Z,10Z,13Z,16Z,19Z)); catalyst: 1-acyl-sn-glycerol-3-phosphate acyltransferase delta (AGPAT4)
4. Transport: PA(22:5(4Z,7Z,10Z,13Z,16Z)/22:5(7Z,10Z,13Z,16Z,19Z)) [Mitochondrial Outer Membrane] => PA(22:5(4Z,7Z,10Z,13Z,16Z)/22:5(7Z,10Z,13Z,16Z,19Z)) [Mitochondrial Inner Membrane]
5. Cytidine triphosphate + PA(22:5(4Z,7Z,10Z,13Z,16Z)/22:5(7Z,10Z,13Z,16Z,19Z)) => Pyrophosphate + CDP-DG(22:5(4Z,7Z,10Z,13Z,16Z)/22:5(7Z,10Z,13Z,16Z,19Z)); catalyst: Phosphatidate cytidylyltransferase 2 (CDS2); EC 2.7.7.41
6. CDP-DG(22:5(4Z,7Z,10Z,13Z,16Z)/22:5(7Z,10Z,13Z,16Z,19Z)) + Glycerol 3-phosphate => Cytidine monophosphate + PGP(22:5(4Z,7Z,10Z,13Z,16Z)/22:5(7Z,10Z,13Z,16Z,19Z)); catalyst: CDP-diacylglycerol--glycerol-3-phosphate 3-phosphatidyltransferase, mitochondrial (PGS1); EC 2.7.8.5
7. Water + PGP(22:5(4Z,7Z,10Z,13Z,16Z)/22:5(7Z,10Z,13Z,16Z,19Z)) => Phosphate + PG(22:5(4Z,7Z,10Z,13Z,16Z)/22:5(7Z,10Z,13Z,16Z,19Z)); catalyst: Protein tyrosine phosphatase, mitochondrial 1 (PTPMT1)
8. CDP-DG(22:5(7Z,10Z,13Z,16Z,19Z)/18:0) + PG(22:5(4Z,7Z,10Z,13Z,16Z)/22:5(7Z,10Z,13Z,16Z,19Z)) => Cytidine monophosphate + CL(22:5(4Z,7Z,10Z,13Z,16Z)/22:5(7Z,10Z,13Z,16Z,19Z)/22:5(7Z,10Z,13Z,16Z,19Z)/18:0); catalyst: CRLS1 protein (CRLS1)

## Linked pathways
Glycolysis via Dihydroxyacetone phosphate

## Proteins
Glycerol-3-phosphate dehydrogenase [NAD(+)], cytoplasmic (GPD1, Q5EA88); Phosphatidate cytidylyltransferase 2 (CDS2, A0JNC1); Dihydroxyacetone phosphate acyltransferase (GNPAT, A4IF87); CDP-diacylglycerol--glycerol-3-phosphate 3-phosphatidyltransferase, mitochondrial (PGS1, Q2KJ28); CRLS1 protein (CRLS1, A5PJS7); Protein tyrosine phosphatase, mitochondrial 1 (PTPMT1, Q2NKZ7); 1-acyl-sn-glycerol-3-phosphate acyltransferase delta (AGPAT4, Q5E9R2)

## Metabolites
CDP-DG(22:5(4Z,7Z,10Z,13Z,16Z)/22:5(7Z,10Z,13Z,16Z,19Z)); CDP-DG(22:5(7Z,10Z,13Z,16Z,19Z)/18:0); CL(22:5(4Z,7Z,10Z,13Z,16Z)/22:5(7Z,10Z,13Z,16Z,19Z)/22:5(7Z,10Z,13Z,16Z,19Z)/18:0); Clupanodonoyl-CoA; Coenzyme A; Cytidine monophosphate; Cytidine triphosphate; Dihydroxyacetone phosphate; Glycerol 3-phosphate; Hydrogen Ion; LPA(22:5(4Z,7Z,10Z,13Z,16Z)/0:0); NAD; NADH; Osbondoyl-CoA; PA(22:5(4Z,7Z,10Z,13Z,16Z)/22:5(7Z,10Z,13Z,16Z,19Z)); PG(22:5(4Z,7Z,10Z,13Z,16Z)/22:5(7Z,10Z,13Z,16Z,19Z)); PGP(22:5(4Z,7Z,10Z,13Z,16Z)/22:5(7Z,10Z,13Z,16Z,19Z)); Phosphate; Pyrophosphate; Water